Gut microbiome atlas model msp_1351: Thiamine metabolism
Organism: Clostridium celatum (metagenomic species pangenome msp_1351)
10 reactions.
The model file names no subsystems; reactions are grouped by the subsystem or pathway that their identifiers have in BiGG, VMH, KEGG or MetaCyc, so a group may be only a fragment of its pathway.

1. ATP:4-methyl-5-(2-hydroxyethyl)-thiazole 2-phosphotransferase, EC 2.7.1.50
   ATP + 4-Methyl-5--2-hydroxyethyl-thiazole -> ADP + 4-Methyl-5--2-phosphoethyl-thiazole  (cytosol)

2. 2-Methyl-4-amino-5-hydroxymethylpyrimidine-diphosphate:4-methyl-5-, EC 2.5.1.3
   H+ + 4-Methyl-5--2-phosphoethyl-thiazole + 4-Amino-2-methyl-5-diphosphomethylpyrimidine <-> PPi + Thiamine phosphate  (cytosol)

3. thiamin phosphatase, extracellular, EC 3.1.3.-, 3.1.3.2
   H2O + Thiamine phosphate -> Phosphate + H+ + Thiamin  (cytosol)

4. ATP:thiamin pyrophosphotransferase, EC 2.7.6.2
   ATP + Thiamin -> AMP + TPP  (cytosol)

5. Thiamin diphosphate phosphohydrolase, EC 3.6.1.15
   H2O + TPP -> Phosphate + H+ + Thiamine phosphate  (cytosol)

6. ATP:thiamin pyrophosphotransferase, EC 2.7.4.15, 2.7.6.2
   ATP + TPP <-> ADP + Thiamin triphosphate  (cytosol)

7. ATP:4-amino-2-methyl-5-phosphomethylpyrimidine phosphotransferase, EC 2.7.4.7
   ATP + 4-Amino-5-phosphomethyl-2-methylpyrimidine <-> ADP + 4-Amino-2-methyl-5-diphosphomethylpyrimidine  (cytosol)

8. 1-Deoxy-D-xylulose-5-phosphate pyruvate-lyase (carboxylating), EC 2.2.1.7
   Pyruvate + H+ + Glyceraldehyde3-phosphate -> CO2 + 1-deoxy-D-xylulose5-phosphate  (cytosol)

9. L-cysteine:[ThiI] sulfurtransferase, EC 2.8.1.7
   L-Cysteine + C15811 <-> L-Alanine + C15812  (cytosol)

10. glycine oxidase, EC 1.4.3.19
   Glycine -> 3 H+ + Iminoglycine  (cytosol)